KBase model GCF_000007805.1: Oxidative Phosphorylation
Organism: Pseudomonas syringae pv. tomato str. DC3000
10 reactions and 19 genes.
The model file names no subsystems; reactions are grouped by the subsystem or pathway that their identifiers have in BiGG, VMH, KEGG or MetaCyc, so a group may be only a fragment of its pathway.

1. hydrogenase (ubiquinone-8: 2 protons) (rxn10118_c0), EC 1.18.99.1
   2 H+ [cytosol] + H2 [cytosol] + Ubiquinone-8 [cytosol] → 2 H+ [extracellular space] + Ubiquinol-8 [cytosol]
   Genes: PSPTO_RS24060

2. succinate dehyrdogenase (rxn10126_c0)
   FADH2 + Ubiquinone-8 → FAD + H+ + Ubiquinol-8  (cytosol)
   Genes: (sdhA and PSPTO_RS11420) or sdhC or sdhD

3. quinone reductase (rxn08976_c0), EC 1.6.5.2, 1.6.5.3
   NADH + H+ + 2-Demethylmenaquinone 8 → NAD + 2-Demethylmenaquinol 8  (cytosol)
   Genes: PSPTO_RS04850

4. Glucose dehydrogenase (ubiquinone-8 as acceptor) (rxn10116_c0)
   H2O [cytosol] + D-Glucose [cytosol] + Ubiquinone-8 [extracellular space] → H+ [cytosol] + GLCN [cytosol] + Ubiquinol-8 [extracellular space]
   Genes: PSPTO_RS08400 or PSPTO_RS21745

5. NAD(P) transhydrogenase (rxn10125_c0), EC 1.6.1.1
   NADH [cytosol] + NADP [cytosol] + 2 H+ [extracellular space] ⇌ NAD [cytosol] + NADPH [cytosol] + 2 H+ [cytosol]
   Genes: PSPTO_RS28320 or sthA

6. Nitrate reductase (Ubiquinol-8) (rxn10120_c0), EC 1.7.99.4
   2 H+ [cytosol] + Nitrate [cytosol] + Ubiquinol-8 [cytosol] → H2O [cytosol] + 2 H+ [extracellular space] + Nitrite [cytosol] + Ubiquinone-8 [cytosol]
   Genes: PSPTO_RS11935

7. Nitrate reductase (Menaquinol-8) (rxn10121_c0)
   2 H+ [cytosol] + Nitrate [cytosol] + Menaquinol 8 [cytosol] ⇌ H2O [cytosol] + 2 H+ [extracellular space] + Nitrite [cytosol] + Menaquinone 8 [cytosol]
   Genes: (nirB and PSPTO_RS11940) or PSPTO_RS11935

8. NADH dehydrogenase (menaquinone-8 & 0 protons) (rxn08971_c0), EC 1.6.5.3
   NADH + H+ + Menaquinone 8 → NAD + Menaquinol 8  (cytosol)
   Genes: PSPTO_RS04850

9. cytochrome oxidase bd (menaquinol-8: 2 protons) (rxn10806_c0)
   0.5 O2 [cytosol] + 2 H+ [cytosol] + Menaquinol 8 [cytosol] → H2O [cytosol] + 2 H+ [extracellular space] + Menaquinone 8 [cytosol]
   Genes: cyoA or PSPTO_RS24060 or PSPTO_RS06985 or cydB or sdhC or cyoD or cyoB

10. glycerol-3-phosphate dehydrogenase (menaquinone-8) (rxn08557_c0), EC 1.1.99.5
   Glycerol-3-phosphate + Menaquinone 8 → Glycerone-phosphate + Menaquinol 8  (cytosol)
   Genes: glpD